Glyoxylate and dicarboxylate metabolism in Shigella flexneri 2850 71
Subsystem of AGORA2 Shigella flexneri 2850 71, a genome-scale metabolic model of Shigella flexneri 2850 71, version 2.01. It holds 14 reactions and 26 genes.

reaction | equation | compartment | EC | gene rule | PMID
FDH: Formate Dehydrogenase | Formate + Nicotinamide adenine dinucleotide => Carbon dioxide + Nicotinamide adenine dinucleotide - reduced | cytosol | 1.2.1.2 | BE84_RS10090 or (BE84_RS10075 or BE84_RS10080) or BE84_RS10085 or BE84_RS10215 or (BE84_RS20880 or BE84_RS20875) or BE84_RS20890 or BE84_RS20885 or BE84_RS20870 | -
GCALDDr: Glycolaldehyde dehydrogenase | glycolaldehyde + Water + Nicotinamide adenine dinucleotide <=> glycolate + 2 proton + Nicotinamide adenine dinucleotide - reduced | cytosol | 1.2.1.21 | BE84_RS09850 | -
GLYCTO1: Glycolate oxidase | glycolate + O2 => glyoxylate + Hydrogen peroxide | cytosol | 1.1.3.15 | unknown gene and BE84_RS17535 | -
GLXCL: glyoxalate carboligase | 2 glyoxylate + proton => 2-Hydroxy-3-oxopropanoate + Carbon dioxide | cytosol | 4.1.1.47 | BE84_RS03700 | -
HPYRI: hydroxypyruvate isomerase | 3-hydroxypyruvate <=> 2-Hydroxy-3-oxopropanoate | cytosol | 5.3.1.22 | BE84_RS16320 or BE84_RS03680 or BE84_RS03695 | -
TRSAR: tartronate semialdehyde reductase irreversible | 2-Hydroxy-3-oxopropanoate + proton + Nicotinamide adenine dinucleotide - reduced => D-glycerate + Nicotinamide adenine dinucleotide | cytosol | - | BE84_RS18365 or BE84_RS03675 | -
TRSARry: tartronate semialdehyde reductase, NADP | 2-Hydroxy-3-oxopropanoate + proton + Nicotinamide adenine dinucleotide phosphate - reduced <=> D-glycerate + Nicotinamide adenine dinucleotide phosphate | cytosol | 1.1.1.60 | BE84_RS03675 or BE84_RS18365 | -
GLXS: Glyoxylate synthase, reversible | Coenzyme A + proton + L-malate <=> Acetyl-CoA + glyoxylate + Water | cytosol | 2.3.3.9 | 766158.3.3473_45.peg or 766158.3.3804_44.peg or 766158.3.3805_44.peg | -
GLYCTO2: Glycolate oxidase | glycolate + Ubiquinone-8 => glyoxylate + Ubiquinol-8 | cytosol | 1.1.3.15 | BE84_RS17535 and BE84_RS17530 and BE84_RS17525 | -
GLYCTO3: Glycolate oxidase | glycolate + Menaquinone 8 => glyoxylate + Menaquinol 8 | cytosol | 1.1.3.15 | BE84_RS17525 and BE84_RS17530 and BE84_RS17535 | -
GLYCTO4: Glycolate oxidase | 2-Demethylmenaquinone 8 + glycolate => 2-Demethylmenaquinol 8 + glyoxylate | cytosol | 1.1.3.15 | BE84_RS17535 and BE84_RS17530 and BE84_RS17525 | -
LCARS: lacaldehyde reductase (S-propane-1,2-diol forming) | proton + (S)-lactaldehyde + Nicotinamide adenine dinucleotide - reduced <=> (S)-propane-1,2-diol + Nicotinamide adenine dinucleotide | cytosol | 1.1.1.77 | BE84_RS15900 | -
PGLYCP: Phosphoglycolate Phosphatase | 2-phosphonatoglycolate(3-) + Water => glycolate + hydrogenphosphate | cytosol | 3.1.3.18 | BE84_RS24010 | -
TARTD: L(+)-tartrate dehydratase | L-tartrate => Water + Oxaloacetate | cytosol | 4.2.1.32 | BE84_RS18020 | -